Methionine and cysteine metabolism in Aeromonas veronii AMC35
Subsystem of AGORA2 Aeromonas veronii AMC35, a genome-scale metabolic model of Aeromonas veronii AMC35, version 2.01. It holds 28 reactions and 36 genes.

1. O-acetylhomoserine (thiol)-lyase (AHSERL2), EC 2.5.1.49
   O-Acetyl-L-homoserine + Hydrogen sulfide → Acetate + H+ + L-homocysteine  (cytosol)
   Genes: 1073385.3.208.peg or 1073385.3.2798.peg

2. O-Acetyl-L-homoserine acetate-lyase (AHSERL3), EC 2.5.1.49
   O-Acetyl-L-homoserine + Reduced thioredoxin + thiosulfate(2-) ⇌ Acetate + H+ + L-homocysteine + Sulfite + Oxidized thioredoxin  (cytosol)
   Genes: HMPREF1170_RS01040 or HMPREF1170_RS14010

3. cysteine synthase (Thiosulfate) (CYSS3r), EC 2.5.1.47
   O-Acetyl-L-serine + Reduced thioredoxin + thiosulfate(2-) ⇌ Acetate + L-cysteine + H+ + Sulfite + Oxidized thioredoxin  (cytosol)
   Genes: HMPREF1170_RS07995

4. O-Acetyl-L-homoserine succinate-lyase (adding cysteine) (METB1), EC 2.5.1.48
   O-Acetyl-L-homoserine + L-cysteine → Acetate + L-cystathionine + H+  (cytosol)
   Genes: 1073385.3.915.peg

5. cystathionine b-lyase (CYSTL), EC 4.4.1.8
   L-cystathionine + H2O → L-homocysteine + Ammonium + Pyruvate  (cytosol)
   Genes: 1073385.3.3308_18.peg

6. Adenosylhomocysteinase (AHC), EC 3.3.1.1
   S-Adenosyl-L-homocysteine + H2O ⇌ Adenosine + L-homocysteine  (cytosol)
   Genes: (WP_005361782.1 or HMPREF1170_RS16180) or (WP_005359475.1 or HMPREF1170_RS18320 or WP_005348211.1 or WP_005362359.1 or HMPREF1170_RS17890 or WP_005361142.1)

7. Cystathionine Beta-Synthase (CYSTS), EC 4.2.1.22
   L-homocysteine + L-serine → L-cystathionine + H2O  (cytosol)
   Genes: 1073385.3.1594_5.peg

8. O-succinylhomoserine lyase reversible (SHSL1r), EC 4.2.99.9
   L-cysteine + O-Succinyl-L-homoserine ⇌ L-cystathionine + H+ + Succinate  (cytosol)
   Genes: WP_005334682.1 or HMPREF1170_RS04645

9. homocysteine S-methyltransferase (HCYSMT), EC 2.1.1.10
   S-Adenosyl-L-methionine + L-homocysteine → S-Adenosyl-L-homocysteine + H+ + L-methionine  (cytosol)
   Genes: 1073385.3.1910.peg

10. Methyltransferase (5MTHCYST), EC 2.1.1.-
   5 Methyltetrahydropteroyltri L glutamate + S-Adenosyl-L-homocysteine + H+ ⇌ S-Adenosyl-L-methionine + Tetrahydropteroyltri L glutamate  (cytosol)
   Genes: HMPREF1170_RS14210

11. S-adenosyl-L-methionine:S-adenosyl-L-methionine 3-amino-3-carboxypropyltransferase (AMTH3A3CPT)
   3 S-Adenosyl-L-methionine ⇌ 3 5-Methylthioadenosine + 4 H+ + Nicotianamine  (cytosol)
   Genes: HMPREF1170_RS07995

12. S-adenosylhomocysteine nucleosidase reversible (AHCYSNS_r), EC 3.2.2.9
   S-Adenosyl-L-homocysteine + H2O ⇌ Adenine + S-Ribosyl-L-homocysteine  (cytosol)
   Genes: HMPREF1170_RS15210 and HMPREF1170_RS15210

13. S-ribosylhomocysteine cleavage enzyme (RHCCE), EC 4.4.1.21
   S-Ribosyl-L-homocysteine → 4,5-dihydroxy-2,3-pentanedione + L-homocysteine  (cytosol)
   Genes: HMPREF1170_RS05190

14. Homocysteine Methyltransferase (HCYSMT2), EC 2.1.1.10
   L-homocysteine + S-Methyl-L-methionine → H+ + 2 L-methionine  (cytosol)
   Genes: WP_005359551.1 or HMPREF1170_RS09545

15. Methionine Adenosyltransferase (METAT), EC 2.5.1.6
   ATP + H2O + L-methionine → S-Adenosyl-L-methionine + phosphate + Diphosphate  (cytosol)
   Genes: HMPREF1170_RS07265

16. L-methionine-S-oxide reductase, reversible (METSOXR1r), EC 1.8.4.13, 1.8.4.14
   L-Methionine Sulfoxide + Reduced thioredoxin ⇌ H2O + L-methionine + Oxidized thioredoxin  (cytosol)
   Genes: HMPREF1170_RS14640

17. Methionine Synthase (METS), EC 2.1.1.13
   5-Methyltetrahydrofolate + L-homocysteine → H+ + L-methionine + 5,6,7,8-Tetrahydrofolate  (cytosol)
   Genes: 1073385.3.852.peg

18. 5 methyltetrahydropteroyltriglutamate homocysteine S methyltransferase (MTHPTGHM), EC 2.1.1.14
   5 Methyltetrahydropteroyltri L glutamate + L-homocysteine → L-methionine + Tetrahydropteroyltri L glutamate  (cytosol)
   Genes: 1073385.3.2839_18.peg

19. 3-sulfolactate bisulfite-lyase (SLBSL)
   3-Sulfolactate ⇌ H+ + Pyruvate + Sulfite  (cytosol)
   Genes: WP_005337610.1 or HMPREF1170_RS09675

20. 3-Mercaptopyruvate:Cyanide Sulfurtransferase (HMR_6515), EC 2.8.1.2
   3-mercaptopyruvate + Sulfite → Pyruvate + thiosulfate(2-)  (cytosol)
   Genes: HMPREF1170_RS08910

21. homoserine O-succinyltransferase (HSST), EC 2.3.1.46
   L-homoserine + Succinyl-CoA → CoA + O-Succinyl-L-homoserine  (cytosol)
   Genes: 1073385.3.4052.peg

22. O-succinylhomoserine lyase (H2S), irreversible (SHSL2), EC 4.2.99.9
   Hydrogen sulfide + O-Succinyl-L-homoserine → H+ + L-homocysteine + Succinate  (cytosol)
   Genes: HMPREF1170_RS01040

23. O-succinylhomoserine lyase (elimination) (SHSL4)
   H2O + O-Succinyl-L-homoserine → 2-Oxobutanoate + H+ + Ammonium + Succinate  (cytosol)
   Genes: HMPREF1170_RS04645 or WP_005334682.1

24. 3-Mercaptopyruvate Sulfurtransferase (MCPST), EC 2.8.1.2
   hydrogen cyanide + 3-mercaptopyruvate → H+ + Pyruvate + thiocyanate  (cytosol)
   Genes: HMPREF1170_RS08910

25. RE3009C
   Phosphoadenosine phosphosulfate + Reduced thioredoxin → 2 H+ + adenosine 3,5-bismonophosphate(4-) + Sulfite + Oxidized thioredoxin  (cytosol)
   Genes: unknown gene and HMPREF1170_RS18120

26. Serine acetyltransferase (EC 2.3.1.30) (SERATi)
   Acetyl-CoA + L-serine → O-Acetyl-L-serine + CoA  (cytosol)
   Genes: 1073385.3.597_1.peg

27. cysteine synthase (CYSS), EC 2.5.1.47
   O-Acetyl-L-serine + Hydrogen sulfide → Acetate + L-cysteine + H+  (cytosol)
   Genes: 1073385.3.1594_5.peg

28. L-Serine Ammonia-Lyase Ec:4.3.1.17 (r0060)
   L-serine → Ammonium + Pyruvate  (cytosol)
   Genes: (HMPREF1170_RS13500 or HMPREF1170_RS13495) and (HMPREF1170_RS13495 or HMPREF1170_RS13500)